One subsystem of AGORA2 Bacillus cereus ATCC 10987, a genome-scale metabolic model of Bacillus cereus ATCC 10987, version 2.01: 5 reactions and 6 genes.

1. galactarate dehydratase, EC 4.2.1.42
   D-Galactarate → 5-Dehydro-4-deoxy-D-glucarate + H2O  (cytosol)
   Genes: WP_001024145.1 or BCE_RS06750 or BCE_RS02955
   MetaNetX MNXR2498

2. 5-Dehydro-4-deoxy-D-glucarate hydro-lyase (decarboxylating), irreversible
   5-Dehydro-4-deoxy-D-glucarate + H+ → 2,5-Dioxopentanoate + CO2 + H2O  (cytosol)
   Genes: WP_000168674.1

3. L-gulono-1,4-lactone oxidase (EC 1.1.3.8)
   L-ascorbate + H+ ⇌ L-xylo-Hexulonolactone  (cytosol)
   Genes: BCE_RS03895
   MetaNetX MNXR93671

4. L-gulono-1,4-lactone oxidase (EC 1.1.3.8)
   L-gulono-1,4-lactone + O2 → Hydrogen peroxide + L-xylo-Hexulonolactone  (cytosol)
   Genes: BCE_RS03895
   MetaNetX MNXR5634

5. L-Gulono-1,4-lactone lactonohydrolase
   L-gulono-1,4-lactone + H2O ⇌ L-gulonate + H+  (cytosol)
   Genes: WP_001254066.1

Genes: WP_000168674.1, WP_001024145.1, BCE_RS06750, BCE_RS02955, BCE_RS03895, WP_001254066.1

Subsystem: Ascorbate and aldarate metabolism